A KEGG organism pathway
Organism: Acropora muricata (staghorn coral) (Eukaryotes > Animals > other Eumetazoa > Cnidarians)
The steps and any description are KEGG's general ones. This genome's genes are matched to them by orthology.
Only part of this genome's gene assignments is listed here.

## Reactions
* Malonyl-[acp] methyl ester => 3-Ketoglutaryl-[acp] methyl ester. Malonyl-[acp] methyl ester + Malonyl-[acyl-carrier protein] <=> 3-Ketoglutaryl-[acp] methyl ester + CO2 + Acyl-carrier protein (R10115, EC 2.3.1.179). Catalysed by 3-oxoacyl-[acyl-carrier-protein] synthase II: 136892827.
* Glutaryl-[acp] methyl ester => 3-Ketopimeloyl-[acp] methyl ester. Glutaryl-[acp] methyl ester + Malonyl-[acyl-carrier protein] <=> 3-Ketopimeloyl-[acp] methyl ester + CO2 + Acyl-carrier protein (R10119, EC 2.3.1.179). Catalysed by 3-oxoacyl-[acyl-carrier-protein] synthase II: 136892827.
* Deamino-NAD+ => NAD+. ATP + Deamino-NAD+ + L-Glutamine + H2O <=> AMP + Diphosphate + NAD+ + L-Glutamate (R00257, EC 6.3.5.1). Catalysed by NAD+ synthase (glutamine-hydrolysing): 136922930.
* 2-Polyprenyl-3-methyl-6-methoxy-1,4-benzoquinone => 2-Polyprenyl-3-methyl-5-hydroxy-6-methoxy-1,4-benzoquinone. 2-Polyprenyl-3-methyl-6-methoxy-1,4-benzoquinone + NADH + Oxygen <=> 2-Polyprenyl-3-methyl-5-hydroxy-6-methoxy-1,4-benzoquinone + NAD+ + H2O (R13408, EC 1.14.13.253). Catalysed by 3-demethoxyubiquinone 3-hydroxylase (NADH): 136920341.
* UDP-glucose => UDP-glucuronate. UDP-glucose + H2O + 2 NAD+ <=> UDP-glucuronate + 2 NADH + 2 H+ (R00286, EC 1.1.1.22). Catalysed by UDPglucose 6-dehydrogenase: 136926716.
* D-Glucuronate => L-Gulonate. L-Gulonate + NADP+ <=> D-Glucuronate + NADPH + H+ (R01481, EC 1.1.1.2). Catalysed by alcohol dehydrogenase (NADP+): 136898328.
* (R)-4'-Phosphopantothenoyl-L-cysteine => Pantetheine 4'-phosphate. (R)-4'-Phosphopantothenoyl-L-cysteine <=> Pantetheine 4'-phosphate + CO2 (R03269, EC 4.1.1.36). Catalysed by phosphopantothenoylcysteine decarboxylase: 136931014.
* L-Glutamine => Carbamoyl phosphate. 2 ATP + L-Glutamine + HCO3- + H2O <=> 2 ADP + Orthophosphate + L-Glutamate + Carbamoyl phosphate (R00575, EC 6.3.5.5). Catalysed by carbamoyl-phosphate synthase / aspartate carbamoyltransferase / dihydroorotase: 136910462.
* Carbamoyl phosphate => N-Carbamoyl-L-aspartate. Carbamoyl phosphate + L-Aspartate <=> Orthophosphate + N-Carbamoyl-L-aspartate (R01397, EC 2.1.3.2). Catalysed by carbamoyl-phosphate synthase / aspartate carbamoyltransferase / dihydroorotase: 136910462.
* N-Carbamoyl-L-aspartate => (S)-Dihydroorotate. (S)-Dihydroorotate + H2O <=> N-Carbamoyl-L-aspartate (R01993, EC 3.5.2.3). Catalysed by carbamoyl-phosphate synthase / aspartate carbamoyltransferase / dihydroorotase: 136910462.
* IMP => N6-(1,2-Dicarboxyethyl)-AMP. GTP + IMP + L-Aspartate <=> GDP + Orthophosphate + N6-(1,2-Dicarboxyethyl)-AMP (R01135, EC 6.3.4.4). Catalysed by adenylosuccinate synthase: 136909085.
* D-Ribose 5-phosphate + D-Glyceraldehyde 3-phosphate + L-Glutamine => Pyridoxal phosphate. D-Ribose 5-phosphate + D-Glyceraldehyde 3-phosphate + L-Glutamine <=> Pyridoxal phosphate + L-Glutamate + 3 H2O + Orthophosphate (R10089, EC 4.3.3.6). Catalysed by pyridoxal 5'-phosphate synthase pdxS subunit: 136911195.
* Enzyme N6-(dihydrolipoyl)lysine <=> Enzyme N6-(lipoyl)lysine. Enzyme N6-(dihydrolipoyl)lysine + NAD+ <=> Enzyme N6-(lipoyl)lysine + NADH + H+ (R07618, EC 1.8.1.4). Catalysed by dihydrolipoyl dehydrogenase: 136918503.

Name of this pathway: Biosynthesis of cofactors - Acropora muricata (staghorn coral)
KEGG pathway amua01240
Class: Pathway map

## Modules complete in this genome
* Ubiquinone biosynthesis, eukaryotes, 4-hydroxybenzoate + polyprenyl-PP => ubiquinone (M00128)
* Adenine ribonucleotide biosynthesis, IMP => ADP,ATP (M00049)
* NAD biosynthesis, tryptophan => quinolinate => NAD (M00912)
